I46 (AGStecher/OMM12-Resource): GDP-mannose biosynthesis
Organism: [Clostridium] innocuum
7 reactions and 2 genes.

1. D-glucose-6-phosphate aldose-ketose-isomerase (rxn00558_c0), EC 5.3.1.9
   D-glucose-6-phosphate <-> D-fructose-6-phosphate  (cytosol)

2. D-mannose-6-phosphate aldose-ketose-isomerase (rxn00559_c0), EC 5.3.1.8
   D-mannose-6-phosphate <-> D-fructose-6-phosphate  (cytosol)
   Genes: QQR25220_1

3. beta-D-Glucose 6-phosphate ketol-isomerase (rxn02380_c0), EC 5.3.1.9
   beta-D-Glucose 6-phosphate <-> D-fructose-6-phosphate  (cytosol)

4. D-Mannose 6-phosphate 1,6-phosphomutase (rxn01329_c0), EC 5.4.2.8, 2.7.5.7
   D-mannose-6-phosphate <-> D-Mannose1-phosphate  (cytosol)
   Genes: QQR24911_1

5. alpha-D-Glucose 6-phosphate ketol-isomerase (rxn01977_c0), EC 5.3.1.9
   D-glucose-6-phosphate <-> beta-D-Glucose 6-phosphate  (cytosol)

6. D-mannose-6-phosphate aldose-ketose-isomerase (rxn15270_c0), EC 5.3.1.8
   D-mannose-6-phosphate <-> 6-O-phosphonato-beta-D-fructofuranose  (cytosol)
   Genes: QQR25220_1

7. alpha-D-Glucose 6-phosphate ketol-isomerase (rxn15364_c0), EC 5.3.1.9
   6-O-phosphonato-alpha-D-glucopyranose <-> 6-O-phosphonato-beta-D-fructofuranose  (cytosol)

Genes: QQR25220_1, QQR24911_1